smallmodel (opencobra/cobratoolbox): Fatty acid oxidation (part 1 of 2)
Organism: Homo sapiens
342 reactions and 43 genes.

- Adrenyl carnitine [cytosol] ⇌ Adrenyl carnitine [mitochondrion]. Transport into the Mitochondria (Carnitine), encoded by SLC25A20 or SLC25A20.
- CoA + Adrenyl carnitine ⇌ Adrenyl coenzyme A + L-Carnitine in the mitochondrion. Carnitine Transferase, encoded by CPT2.
- H2O + NAD+ + CoA + FAD + Adrenyl coenzyme A → NADH + Acetyl-CoA + FADH2 + C20:4-CoA in the mitochondrion. Beta Oxidation of Long Chain Fatty Acid, encoded by ACADM or ACADS.
- Acetyl-CoA + ATP + Bicarbonate → ADP + Phosphate + Malonyl CoA in the mitochondrion. Acetyl Coenzyme A Carboxylase, Beta Isoform, encoded by ACACB.
- Malonyl CoA → CO2 + Acetyl-CoA in the mitochondrion. Malonyl Coenzyme A Decarboxylase, Mitochondrial (EC 4.1.1.9), encoded by MLYCD.
- CoA + O Acetylcarnitine ⇌ Acetyl-CoA + L-Carnitine in the mitochondrion. Carnitine O-Aceyltransferase, Mitochondrial (EC 2.3.1.7), encoded by CRAT.
- Acetyl-CoA + Octanoyl-CoA (n-C8:0CoA) ⇌ CoA + 3-Oxodecanoyl-CoA in the mitochondrion. Octanoyl Coenzyme A:Acetyl Coenzyme A C-Acyltransferase, encoded by (ACAA2 and HADHB) or (HADHB and ACAA1).
- NAD+ + (S)-3-Hydroxydecanoyl-CoA ⇌ NADH + 3-Oxodecanoyl-CoA in the mitochondrion. (S)-Hydroxydecanoyl Coenzyme A:NAD+ Oxidoreductase, encoded by HADHA and EHHADH and HADH.
- Acetyl-CoA + Decanoyl-CoA (n-C10:0CoA) ⇌ CoA + 3-Oxododecanoyl-CoA in the mitochondrion. Decanoyl Coenzyme A:Acetyl Coenzyme A C-Acyltransferase, encoded by (ACAA2 and HADHB) or (HADHB and ACAA1).
- NAD+ + (S)-3-Hydroxydodecanoyl-CoA ⇌ NADH + 3-Oxododecanoyl-CoA in the mitochondrion. (S)-3-Hydroxydodecanoyl Coenzyme A:NAD+ Oxidoreductase, encoded by HADHA and EHHADH and HADH.
- CoA + 3-oxolinoleoyl-CoA; 3-oxo-(9Z,12Z)-9,12-Octadecadienoyl CoA ⇌ Acetyl-CoA + Cis,Cis-Palmito-7,10-Dienoyl Coenzyme A in the mitochondrion. Acetyl Coenzyme A C-Acyltransferase, encoded by ACAA2 or HADHB or HADHA.
- FAD + Cis,Cis-Palmito-7,10-Dienoyl Coenzyme A ⇌ FADH2 + Trans,Cis,Cis-2,7,10-Hexadecatrienoyl Coenzyme A in the mitochondrion. RE1517M, encoded by ACADL or ACOX1.
- H2O + Trans,Cis,Cis-2,7,10-Hexadecatrienoyl Coenzyme A ⇌ (3S)-3-hydroxy-cis,cis-palmito-7,10-dienoyl-CoA in the mitochondrion. Enoyl Coenzyme A Hydratase, encoded by ECHS1 or HADHA or EHHADH or HADHB.
- NAD+ + (3S)-3-hydroxy-cis,cis-palmito-7,10-dienoyl-CoA ⇌ NADH + 3-oxo-cis,cis-7,10-hexadecadienoyl-CoA in the mitochondrion. 3-Hydroxyacyl Coenzyme A Dehydrogenase, encoded by HSD17B4 or EHHADH or HADH or HSD17B10.
- CoA + 3-oxo-cis,cis-7,10-hexadecadienoyl-CoA ⇌ Acetyl-CoA + Cis,Cis-Myristo-5,8-Dienoyl Coenzyme A in the mitochondrion. Acetyl Coenzyme A C-Acyltransferase, encoded by ACAA2 or HADHB or HADHA.
- FAD + Cis,Cis-Myristo-5,8-Dienoyl Coenzyme A ⇌ FADH2 + Trans-2-Cis,Cis-5,8-Tetradecatrienoyl Coenzyme A in the mitochondrion. RE1518M, encoded by ACADL or ACOX1.
- H2O + Trans-2-Cis,Cis-5,8-Tetradecatrienoyl Coenzyme A ⇌ 3(S)-hydroxy-5Z,8Z-tetradecadienoyl-CoA in the mitochondrion. Enoyl Coenzyme A Hydratase, encoded by ECHS1 or HADHA or EHHADH or HADHB.
- NAD+ + 3(S)-hydroxy-5Z,8Z-tetradecadienoyl-CoA ⇌ NADH + 3-oxo-cis,cis-5,8-tetradecadienoyl-CoA in the mitochondrion. 3-Hydroxyacyl Coenzyme A Dehydrogenase, encoded by HSD17B4 or EHHADH or HADH or HSD17B10.
- CoA + 3-oxo-cis,cis-5,8-tetradecadienoyl-CoA ⇌ Acetyl-CoA + Cis,Cis-3,6-Dodecadienoyl Coenzyme A in the mitochondrion. Acetyl Coenzyme A C-Acyltransferase, encoded by ACAA2 or HADHB or HADHA.
- Cis,Cis-3,6-Dodecadienoyl Coenzyme A ⇌ Trans,Cis-Lauro-2,6-Dienoyl Coenzyme A in the mitochondrion. Dodecenoyl Coenzyme A Isomerase, encoded by ECI1 or ECI2 or EHHADH.
- H2O + Trans,Cis-Lauro-2,6-Dienoyl Coenzyme A ⇌ (3S)-3-hydroxydodec-cis-6-enoyl-CoA in the mitochondrion. Enoyl Coenzyme A Hydratase, encoded by ECHS1 or HADHA or EHHADH or HADHB.
- NAD+ + (3S)-3-hydroxydodec-cis-6-enoyl-CoA ⇌ NADH + 3-oxolaur-6-cis-enoyl-CoA in the mitochondrion. 3-Hydroxyacyl Coenzyme A Dehydrogenase, encoded by HSD17B4 or EHHADH or HADH or HSD17B10.
- CoA + 3-oxolaur-6-cis-enoyl-CoA ⇌ Acetyl-CoA + 4-Decenoyl Coenzyme A in the mitochondrion. Acetyl Coenzyme A C-Acyltransferase, encoded by ACAA2 or HADHB or HADHA.
- CoA + 3-Oxo-Cis-8-Tetradecenoyl Coenzyme A ⇌ Acetyl-CoA + Cis-6-Dodecenoyl Coenzyme A in the mitochondrion. Acetyl Coenzyme A C-Acyltransferase, encoded by ACAA2 or HADHB or HADHA.
- O2 + Cis-6-Dodecenoyl Coenzyme A → Hydrogen peroxide + Trans,Cis-Lauro-2,6-Dienoyl Coenzyme A in the mitochondrion. Acyl Coenzyme A Oxidase, encoded by ACOX1.
- CoA + 3-Oxo-4(R),8-Dimethyl-Nonanoyl Coenzyme A ⇌ Acetyl-CoA + 2(R),6-Dimethyl-Heptanoyl Coenzyme A in the mitochondrion. Acetyl Coenzyme A C-Acyltransferase, encoded by ACAA2 or HADHB or HADHA.
- 2(S),6-Dimethyl-Heptanoyl Coenzyme A ⇌ 2(R),6-Dimethyl-Heptanoyl Coenzyme A in the mitochondrion. Alpha-Methylacyl Coenzyme A Racemase, encoded by AMACR.
- CoA + 3-Oxo-4-Methyl-Pentanoyl Coenzyme A ⇌ Acetyl-CoA + Isobutyryl-CoA in the mitochondrion. Acetyl Coenzyme A C-Acyltransferase, encoded by ACAA2 or HADHB or HADHA.
- O2 + 4-Decenoyl Coenzyme A → Hydrogen peroxide + 2,4-Decadienoyl Coenzyme A in the mitochondrion. Acyl Coenzyme A Oxidase, encoded by ACOX1.
- NADPH + 2,4-Decadienoyl Coenzyme A → NADP+ + 3-Decenoyl Coenzyme A in the mitochondrion. Reduction (C10:2->C10:1), Mitochondrial, encoded by DECR1.
- Trans-Dec-2-enoyl-CoA ⇌ 3-Decenoyl Coenzyme A in the mitochondrion. Dodecenoyl Coenzyme A Isomerase, encoded by ECI1 or ECI2 or EHHADH.
- NADH + 2,4-Decadienoyl Coenzyme A → NAD+ + 3-Decenoyl Coenzyme A in the mitochondrion. 2, 4-Dienoyl Coenzyme A Reductase (NADPH), encoded by DECR1 or DECR2.
- FAD + 4-Decenoyl Coenzyme A → FADH2 + 2,4-Decadienoyl Coenzyme A in the mitochondrion. Fatty Acid Beta Oxidation (C10:1->C10:2), Mitochondrial, encoded by ACOX1 or ACADM.
- Trans-2-Cis,Cis-5,8-Tetradecatrienoyl Coenzyme A ⇌ (3E,5Z,8Z)-Tetradecatrienoyl Coenzyme A in the mitochondrion. Dodecenoyl Coenzyme A Isomerase, encoded by ECI1 or ECI2 or EHHADH.
- (3E,5Z,8Z)-Tetradecatrienoyl Coenzyme A ⇌ Trans-2-Cis,Cis-4,8-Tetradecatrienoyl Coenzyme A in the mitochondrion. RE3000M, encoded by ECH1.
- NADPH + Trans-2-Cis,Cis-4,8-Tetradecatrienoyl Coenzyme A ⇌ NADP+ + Trans-3-Cis-8-Tetradecadienoyl Coenzyme A in the mitochondrion. 2,4-Dienoyl Coenzyme A Reductase (NADPH), encoded by DECR1.
- Trans-2-Cis-8-Tetradecadienoyl Coenzyme A ⇌ Trans-3-Cis-8-Tetradecadienoyl Coenzyme A in the mitochondrion. Dodecenoyl Coenzyme A Isomerase, encoded by ECI1 or ECI2 or EHHADH.
- O2 + Cis,Cis-Myristo-5,8-Dienoyl Coenzyme A → Hydrogen peroxide + Trans-2-Cis,Cis-5,8-Tetradecatrienoyl Coenzyme A in the mitochondrion. Acyl Coenzyme A Oxidase, encoded by ACOX1.
- 3Z,7Z,10Z-Hexadecatrienoyl Coenzyme A ⇌ Trans,Cis,Cis-2,7,10-Hexadecatrienoyl Coenzyme A in the mitochondrion. Dodecenoyl Coenzyme A Isomerase, encoded by ECI1 or ECI2 or EHHADH.
- CoA + Arachidyl carnitine ⇌ L-Carnitine + Arachidyl coenzyme A in the mitochondrion. Carnitine Transferase, encoded by CPT2.
- H2O + NAD+ + CoA + FAD + Arachidyl coenzyme A → NADH + Acetyl-CoA + FADH2 + Stearoyl-CoA (n-C18:0CoA) in the mitochondrion. Beta Oxidation of Long Chain Fatty Acid, encoded by ACADS or ACADM.
- CoA + Stearoylcarnitine ⇌ L-Carnitine + Stearoyl-CoA (n-C18:0CoA) in the mitochondrion. Carnitine O-Stearoyl Transferase, encoded by CPT2.
- CoA + L-Palmitoylcarnitine ⇌ L-Carnitine + Palmitoyl-CoA (n-C16:0CoA) in the mitochondrion. C160 Transport into the Mitochondria (EC 2.3.1.21), encoded by CPT2 or CPT1A.
- CoA + Hexadecenoyl carnitine ⇌ L-Carnitine + Hexadecenoyl-CoA (n-C16:1CoA) in the mitochondrion. Transport of Hexadecenoyl Coenzyme A into Mitochondrial Matrix, encoded by CPT2.
- CoA + Trans-Hexadec-2-enoyl carnitine ⇌ L-Carnitine + Trans-Hexadec-2-enoyl-CoA in the mitochondrion. C161 Transport into the Mitochondria, encoded by CPT2.
- CoA + Octadecenoyl carnitine ⇌ L-Carnitine + Octadecenoyl-CoA (n-C18:1CoA) in the mitochondrion. Transport of Octadecenoyl Coenzyme A into Mitochondrial Matrix, encoded by CPT2.
- CoA + C20:4 carnitine ⇌ L-Carnitine + C20:4-CoA in the mitochondrion. Arachidonic Acid Transport into the Mitochondria, encoded by CPT2.
- O2 + C20:4-CoA → Hydrogen peroxide + 2-Trans-Cis,Cis,Cis,Cis-4,8,11,14-Eicosapentaenoyl Coenzyme A in the mitochondrion. Acyl Coenzyme A Oxidase, encoded by ACOX1.
- CoA + Cervonyl carnitine ⇌ L-Carnitine + Cervonyl coenzyme A in the mitochondrion. C226 Transport into the Mitochondria, encoded by CPT2.
- H2O + NAD+ + CoA + Cervonyl coenzyme A → NADH + Acetyl-CoA + Timnodonyl coenzyme A in the mitochondrion. Beta Oxidation of Long Chain Fatty Acid, encoded by ACADS or ACADM.
- H2O + NAD+ + CoA + Timnodonyl coenzyme A → NADH + Acetyl-CoA + Stearidonyl coenzyme A in the mitochondrion. Beta Oxidation of Fatty Acid, encoded by ACADM or ACADS.
- CoA + Stearidonyl carnitine ⇌ L-Carnitine + Stearidonyl coenzyme A in the mitochondrion. Carnitine Transferase, encoded by CPT2.
- CoA + Clupanodonyl carnitine ⇌ L-Carnitine + Clupanodonyl CoA in the mitochondrion. Carnitine Transferase, encoded by CPT2.
- CoA + Propionyl-carnitine ⇌ Propanoyl-CoA + L-Carnitine in the mitochondrion. Carnitine O-Aceyltransferase, Mitochondrial, encoded by CRAT.
- CoA + Docosa-4,7,10,13,16-pentaenoyl carnitine ⇌ L-Carnitine + Docosa-4,7,10,13,16-pentaenoyl coenzyme A in the mitochondrion. Carnitine Transferase, encoded by CPT2.
- CoA + Dihomo-gamma-linolenyl carnitine ⇌ L-Carnitine + Dihomo-gamma-linolenyl coenzyme A in the mitochondrion. Carnitine Transferase, encoded by CPT2.
- CoA + 2,6 dimethylheptanoyl carnitine ⇌ L-Carnitine + 2,6 dimethylheptanoyl-CoA in the mitochondrion. 2, 6 Dimethylheptanoly Coenzyme A Carnitine Transferase, no gene assigned.
- CoA + Eicosatetranoyl carnitine ⇌ L-Carnitine + Eicosatetranoyl coenzyme A in the mitochondrion. Carnitine Transferase, encoded by CPT2.
- CoA + Elaidic carnitine ⇌ L-Carnitine + Trans-Octadec-2-enoyl-CoA in the mitochondrion. Carnitine Transferase, encoded by CPT2.
- CoA + Heptadecanoyl carnitine ⇌ L-Carnitine + Heptadecanoyl coa in the mitochondrion. Heptadecanoate Transport into the Mitochondria, encoded by CPT2.
- CoA + Linoelaidyl carnitine ⇌ L-Carnitine + Linoelaidyl coenzyme A in the mitochondrion. Carnitine Transferase, encoded by CPT2.
- CoA + Linoleyl carnitine ⇌ L-Carnitine + Linoleic coenzyme A in the mitochondrion. Carnitine Transferase, encoded by CPT2.
- CoA + Alpha-linolenyl carnitine ⇌ L-Carnitine + Alpha-Linolenoyl-CoA in the mitochondrion. Carnitine Transferase, encoded by CPT2.
- CoA + Gamma-linolenyl carnitine ⇌ L-Carnitine + Gamma-linolenoyl-CoA in the mitochondrion. Carnitine Transferase, encoded by CPT2.
- CoA + Pendtadenoyl carnitine ⇌ L-Carnitine + Pentadecanoyl Coenzyme A in the mitochondrion. Pentadecanoate Transport into the Mitochondria, encoded by CPT2.
- CoA + Rtotal3crn c ⇌ L-Carnitine + Rtotal3coa c in the mitochondrion. R Group Transport into the Mitochondria, encoded by CPT2.
- CoA + Tetracosapentaenoyl carnitine ⇌ L-Carnitine + Tetracosapentaenoyl coenzyme A, n-3 in the mitochondrion. Carnitine Transferase, encoded by CPT2.
- CoA + Tetracosapentaenoyl carnitine ⇌ L-Carnitine + Tetracosapentaenoyl coenzyme A, n-6 in the mitochondrion. Carnitine Transferase, encoded by CPT2.
- CoA + Tetracosatetraenoyl carnitine ⇌ L-Carnitine + Tetracosatetraenoyl coenzyme A in the mitochondrion. Carnitine Transferase, encoded by CPT2.
- CoA + Timnodonyl carnitine ⇌ L-Carnitine + Timnodonyl coenzyme A in the mitochondrion. Carnitine Transferase, encoded by CPT2.
- CoA + Tetradecanoyl carnitine ⇌ L-Carnitine + Tetradecanoyl-CoA (n-C14:0CoA) in the mitochondrion. Carnitine Transferase, encoded by CPT2.
- Malonyl CoA + L-Carnitine ⇌ CoA + Malonyl-Carnitin in the mitochondrion. Palmitoyl Coenzyme A:L-Carnitine O-Palmitoyltransferase, encoded by CPT1A and CPT2.
- CoA + Octanoyl carnitine ⇌ L-Carnitine + Octanoyl-CoA (n-C8:0CoA) in the mitochondrion. Octanoyl Coenzyme A:L-Carnitine O-Octanoyltransferase, encoded by CROT.
- Propanoyl-CoA [cytosol] + L-Carnitine [mitochondrion] ⇌ Propanoyl-CoA [mitochondrion] + L-Carnitine [cytosol]. Active Transport, no gene assigned.
- Butanoyl-CoA [mitochondrion] + L-Carnitine [cytosol] ⇌ L-Carnitine [mitochondrion] + Butanoyl-CoA [cytosol]. Facilitated Diffusion, no gene assigned.
- CoA + Butyryl carnitine ⇌ Butanoyl-CoA + L-Carnitine in the mitochondrion. Transport of Butyryl Carnitine in the Mitochondrial Matrix for Final Hydrolysis, encoded by CPT2.
- H2O + NAD+ + CoA + FAD + Butanoyl-CoA → NADH + 2 Acetyl-CoA + FADH2 in the mitochondrion. Fatty Acid Beta Oxidation (C4->C2), Mitochondrial, encoded by ACADS and ECHS1 and HADH and ACAA2.
- CoA + 11-octadecenoyl carnitine ⇌ L-Carnitine + 11-Octadecenoyl Coenzyme A in the mitochondrion. Transport of 11-Octadecenoyl Carnitine into the Mitochondrial Matrix, encoded by CPT2.
- H2O + NAD+ + CoA + FAD + 11-Octadecenoyl Coenzyme A → NADH + Acetyl-CoA + FADH2 + Hexadecenoyl-CoA (n-C16:1CoA) in the mitochondrion. Fatty Acid Beta Oxidation (C18:1->C16:1), Mitochondrial, encoded by ACADVL and HADHA and HADHB.
- H2O + NAD+ + CoA + FAD + Hexadecenoyl-CoA (n-C16:1CoA) → NADH + Acetyl-CoA + FADH2 + 7-Tetradecenoyl Coenzyme A in the mitochondrion. Fatty Acid Beta Oxidation (C16:1->C14:1), Mitochondrial, encoded by ACADVL and HADHA and HADHB.
- H2O + NAD+ + CoA + FAD + 7-Tetradecenoyl Coenzyme A → NADH + Acetyl-CoA + FADH2 + 5-Dodecenoyl Coenzyme A in the mitochondrion. Fatty Acid Beta Oxidation (C14:1->C12:1), Mitochondrial, encoded by ACADVL and HADHA and HADHB.
- H2O + NAD+ + CoA + FAD + 5-Dodecenoyl Coenzyme A → NADH + Acetyl-CoA + FADH2 + 3-Decenoyl Coenzyme A in the mitochondrion. Fatty Acid Beta Oxidation (C12:1->C10:1), Mitochondrial, encoded by ACADM and ECHS1 and HADH and ACAA2.
- H2O + FAD + 7-Tetradecenoyl Coenzyme A → FADH2 + 3-Hydroxy Tetradecenoyl-7 Coenzyme A in the mitochondrion. Fatty Acid Beta Oxidation (C14:1->C14:1Oh), Mitochondrial, encoded by ACADVL and HADHA.
- 3-Hydroxy Tetradecenoyl-7 Coenzyme A [mitochondrion] ⇌ 3-Hydroxy Tetradecenoyl-7 Coenzyme A [cytosol]. Transport of 3-Hydroxytetradecenoyl Coenzyme A from Mitochondria into Cytosol, encoded by DBI.
- H2O + FAD + Hexadecenoyl-CoA (n-C16:1CoA) → FADH2 + 3-Hydroxyhexadecenoyl Coenzyme A in the mitochondrion. Production of 3-Hydroxyhexadecenoylcoa, encoded by ACADVL and HADHA.
- 3-Hydroxyhexadecenoyl Coenzyme A [mitochondrion] ⇌ 3-Hydroxyhexadecenoyl Coenzyme A [cytosol]. Transport of 3-Hydroxyhexadecenoylcoa from Mitochondria into the Cytosol, encoded by DBI.
- CoA + 3-Oxo-(2S)-Methylisocapryloyl Coenzyme A ⇌ Propanoyl-CoA + 4-Methyl-Pentanoyl Coenzyme A in the mitochondrion. Acetyl Coenzyme A C-Acyltransferase, encoded by ACAA2 or HADHB or HADHA.
- FAD + 4-Methyl-Pentanoyl Coenzyme A ⇌ FADH2 + 4-Methyl-Trans-2-Pentenoyl Coenzyme A in the mitochondrion. RE3186M, encoded by ACADM or ACADL or ACADSB.
- H2O + 4-Methyl-Trans-2-Pentenoyl Coenzyme A ⇌ 3(S)-Hydroxy-4-Methyl-Pentanoyl Coenzyme A in the mitochondrion. Enoyl Coenzyme A Hydratase, encoded by ECHS1 or HADHA or EHHADH or HADHB.
- NAD+ + 3(S)-Hydroxy-4-Methyl-Pentanoyl Coenzyme A ⇌ NADH + 3-Oxo-4-Methyl-Pentanoyl Coenzyme A in the mitochondrion. 3-Hydroxyacyl Coenzyme A Dehydrogenase, encoded by HADHA or HSD17B4 or EHHADH or HADH or HSD17B10 or HADHB.
- NADP+ + Octanoyl-CoA (n-C8:0CoA) ⇌ NADPH + (2E)-Octenoyl Coenzyme A in the mitochondrion. Trans-Oct-2-Enoyl Coenzyme A Reductase, encoded by PECR or MECR.
- H2O + (2E)-Octenoyl Coenzyme A → 3S-Hydroxy-Octanoyl Coenzyme A in the mitochondrion. (S)-Hydroxyoctanoyl Coenzyme A Hydro-Lyase, encoded by HADHA and EHHADH and ECHS1.
- NAD+ + 3S-Hydroxy-Octanoyl Coenzyme A → NADH + 3-Oxo-Octanoyl Coenzyme A in the mitochondrion. (S)-Hydroxyoctanoyl Coenzyme A:NAD+ Oxidoreductase, encoded by HADHA and EHHADH and HADH.
- CoA + 3-Oxo-Octanoyl Coenzyme A → Acetyl-CoA + Hexanoyl-CoA (n-C6:0CoA) in the mitochondrion. Hexanoyl Coenzyme A:Acetyl Coenzyme A C-Acyltransferase, encoded by (ACAA2 and HADHB) or (HADHB and ACAA1).
- NADPH + Trans-Hex-2-enoyl-CoA ⇌ NADP+ + Hexanoyl-CoA (n-C6:0CoA) in the mitochondrion. Trans-Hex-2-Enoyl Coenzyme A Reductase, encoded by PECR or MECR.
- Ubiquinone-10 + Hexanoyl-CoA (n-C6:0CoA) → Ubiquinol-10 + Trans-Hex-2-enoyl-CoA in the mitochondrion. Acyl-CoA Oxidase, encoded by ACOX3 or ACOX1.
- H2O + Trans-Hex-2-enoyl-CoA → 3S-Hydroxy-Hexanoyl Coenzyme A in the mitochondrion. (S)-Hydroxyhexanoyl Coenzyme A Hydro-Lyase, encoded by HADHA and EHHADH and ECHS1.
- NAD+ + 3S-Hydroxy-Hexanoyl Coenzyme A → NADH + 3-Oxo-Hexanoyl Coenzyme A in the mitochondrion. (S)-Hydroxyhexanoyl Coenzyme A:NAD+ Oxidoreductase, encoded by HADHA and EHHADH and HADH.
- CoA + 3-Oxo-Hexanoyl Coenzyme A → Acetyl-CoA + Butanoyl-CoA in the mitochondrion. Acetyl Coenzyme A:Acetyl Coenzyme A C-Acetyltransferase, encoded by (ACAA2 and HADHB) or (HADHB and ACAA1).
- H2O + NAD+ + CoA + Trans-Hex-2-enoyl-CoA → NADH + Acetyl-CoA + Butanoyl-CoA in the mitochondrion. Fatty Acid Beta Oxidation (C6:1->C4:0), Mitochondrial, encoded by ECHS1 and HADH and ACAA2.
- H2O + NAD+ + CoA + FAD + Hexanoyl-CoA (n-C6:0CoA) → NADH + Acetyl-CoA + FADH2 + Butanoyl-CoA in the mitochondrion. Fatty Acid Beta Oxidation (C6->C4), Mitochondrial, encoded by ACADM and ECHS1 and HADH and ACAA2.
- Hexanoyl-CoA (n-C6:0CoA) [mitochondrion] → Hexanoyl-CoA (n-C6:0CoA) [cytosol]. Transport of Hexanoyl Coenzyme A (N-C6:0CoA) from Mitochondria into Cytosol, encoded by DBI.
- H2O + Hexanoyl-CoA (n-C6:0CoA) → CoA + Hexanoate (n-C6:0) in the mitochondrion. Acyl-Coenzyme A Hydrolase, Mitochondrial, no gene assigned.
- FAD + Hexanoyl-CoA (n-C6:0CoA) → FADH2 + Trans-Hex-2-enoyl-CoA in the mitochondrion. 2-Methyl-Branched-Chain-Enoyl Coenzyme A Reductase, encoded by ACADSB.
- Ubiquinone-10 + Octanoyl-CoA (n-C8:0CoA) → Ubiquinol-10 + (2E)-Octenoyl Coenzyme A in the mitochondrion. Acyl-CoA Oxidase, encoded by ACOX3 or ACOX1.
- H2O + NAD+ + CoA + FAD + Octanoyl-CoA (n-C8:0CoA) → NADH + Acetyl-CoA + FADH2 + Hexanoyl-CoA (n-C6:0CoA) in the mitochondrion. Fatty Acid Beta Oxidation (C8->C6), Mitochondrial, encoded by ACADM and ECHS1 and HADH and ACAA2.
- FAD + Octanoyl-CoA (n-C8:0CoA) → FADH2 + (2E)-Octenoyl Coenzyme A in the mitochondrion. Medium-Chain Acyl Coenzyme A Dehydrogenase, encoded by ACADM or ACAD9.
- NADP+ + Tetradecanoyl-CoA (n-C14:0CoA) ⇌ NADPH + (2E)-Tetradecenoyl Coenzyme A in the mitochondrion. Trans-Tetradec-2-Enoyl Coenzyme A Reductase, encoded by PECR or MECR.
- H2O + (2E)-Tetradecenoyl Coenzyme A → (S)-3-Hydroxytetradecanoyl-CoA in the mitochondrion. (S)-3-Hydroxytetradecanoyl Coenzyme A Hydro-Lyase, encoded by HADHA and EHHADH and ECHS1.
- NAD+ + (S)-3-Hydroxytetradecanoyl-CoA → NADH + 3-Oxotetradecanoyl-CoA in the mitochondrion. (S)-3-Hydroxytetradecanoyl Coenzyme A:NAD+ Oxidoreductase, encoded by HADHA and EHHADH and HADH.
- CoA + 3-Oxotetradecanoyl-CoA → Acetyl-CoA + Dodecanoyl-CoA (n-C12:0CoA) in the mitochondrion. Lauroyl Coenzyme A:Acetyl Coenzyme A C-Acyltransferase, encoded by (ACAA2 and HADHB) or (HADHB and ACAA1).
- NADP+ + Dodecanoyl-CoA (n-C12:0CoA) ⇌ NADPH + Trans-Dodec-2-enoyl-CoA in the mitochondrion. Trans-Dodec-2-Enoyl Coenzyme A Reductase, encoded by PECR or MECR.
- Trans-Dodec-2-enoyl-CoA ⇌ 3-dodecenoyl CoA in the mitochondrion. Dodecenoyl-Coenzyme A Delta Isomerase, encoded by ECI1 or ECI2.
- (S)-3-Hydroxydodecanoyl-CoA ⇌ H2O + Trans-Dodec-2-enoyl-CoA in the mitochondrion. (S)-3-Hydroxydodecanoyl Coenzyme A Hydro-Lyase, encoded by HADHA and EHHADH and ECHS1.
- Ubiquinone-10 + Dodecanoyl-CoA (n-C12:0CoA) → Ubiquinol-10 + Trans-Dodec-2-enoyl-CoA in the mitochondrion. Acyl-CoA Oxidase, encoded by ACOX3 or ACOX1.
- H2O + NAD+ + CoA + FAD + Dodecanoyl-CoA (n-C12:0CoA) → NADH + Acetyl-CoA + FADH2 + Decanoyl-CoA (n-C10:0CoA) in the mitochondrion. Fatty Acid Beta Oxidation (C12->C10), Mitochondrial, encoded by ACADM and ECHS1 and HADH and ACAA2.
- NADP+ + Decanoyl-CoA (n-C10:0CoA) ⇌ NADPH + Trans-Dec-2-enoyl-CoA in the mitochondrion. Trans-Dec-2-Enoyl Coenzyme A Reductase, encoded by PECR or MECR.
- (S)-3-Hydroxydecanoyl-CoA ⇌ H2O + Trans-Dec-2-enoyl-CoA in the mitochondrion. (S)-Hydroxydecanoyl Coenzyme A Hydro-Lyase, encoded by HADHA and EHHADH and ECHS1.
- H2O + NAD+ + CoA + Trans-Dec-2-enoyl-CoA → NADH + Acetyl-CoA + Octanoyl-CoA (n-C8:0CoA) in the mitochondrion. Fatty Acid Beta Oxidation (C10:1->C8), Mitochondrial, encoded by ECHS1 and HADH and ACAA2.
- Ubiquinone-10 + Decanoyl-CoA (n-C10:0CoA) → Ubiquinol-10 + Trans-Dec-2-enoyl-CoA in the mitochondrion. Acyl-CoA Oxidase, encoded by ACOX3 or ACOX1.
- H2O + FAD + Decanoyl-CoA (n-C10:0CoA) → FADH2 + (S)-3-Hydroxydecanoyl-CoA in the mitochondrion. Fatty Acid Beta Oxidation (C10->Ohc10), Mitochondrial, encoded by ACADM and ECHS1.
- (S)-3-Hydroxydecanoyl-CoA [mitochondrion] ⇌ (S)-3-Hydroxydecanoyl-CoA [cytosol]. Transport of (S)-3-Hydroxydecanoyl Coenzyme A from Mitochondria into the Cytosol, encoded by DBI.
- H2O + NAD+ + CoA + FAD + Decanoyl-CoA (n-C10:0CoA) → NADH + Acetyl-CoA + FADH2 + Octanoyl-CoA (n-C8:0CoA) in the mitochondrion. Fatty Acid Beta Oxidation (C10->C8), Mitochondrial, encoded by ACADM and ECHS1 and HADH and ACAA2.
- FAD + Decanoyl-CoA (n-C10:0CoA) → FADH2 + Trans-Dec-2-enoyl-CoA in the mitochondrion. Medium-Chain Acyl Coenzyme A Dehydrogenase, encoded by ACADM or ACAD9.
- H2O + FAD + Dodecanoyl-CoA (n-C12:0CoA) → FADH2 + (S)-3-Hydroxydodecanoyl-CoA in the mitochondrion. Fatty Acid Beta Oxidation (C12->Ohc12), Mitochondrial, encoded by ACADM and ECHS1.
- (S)-3-Hydroxydodecanoyl-CoA [mitochondrion] ⇌ (S)-3-Hydroxydodecanoyl-CoA [cytosol]. Transport of (S)-3-Hydroxydodecanoyl Coenzyme A from Mitochondria into the Cytosol, encoded by DBI.
- FAD + Dodecanoyl-CoA (n-C12:0CoA) → FADH2 + Trans-Dodec-2-enoyl-CoA in the mitochondrion. Medium-Chain Acyl Coenzyme A Dehydrogenase, encoded by ACADVL or ACADL or ACADM or ACAD9.
- (S)-3-Hydroxytetradecanoyl-CoA [mitochondrion] ⇌ (S)-3-Hydroxytetradecanoyl-CoA [cytosol]. Transport of (S)-3-Hydroxytetradecanoyl Coenzyme A from Mitochondria into the Cytosol, encoded by DBI.
- Ubiquinone-10 + Tetradecanoyl-CoA (n-C14:0CoA) → Ubiquinol-10 + (2E)-Tetradecenoyl Coenzyme A in the mitochondrion. Acyl-CoA Oxidase, encoded by ACOX3 or ACOX1.
- H2O + NAD+ + CoA + FAD + Tetradecanoyl-CoA (n-C14:0CoA) → NADH + Acetyl-CoA + FADH2 + Dodecanoyl-CoA (n-C12:0CoA) in the mitochondrion. Fatty Acid Beta Oxidation (C14->C12), Mitochondrial, encoded by ACADVL and HADHA and HADHB.
- H2O + FAD + Tetradecanoyl-CoA (n-C14:0CoA) → FADH2 + (S)-3-Hydroxytetradecanoyl-CoA in the mitochondrion. Fatty Acid Beta Oxidation (C14->C14Oh), Mitochondrial, encoded by ACADVL and HADHA.
- FAD + Tetradecanoyl-CoA (n-C14:0CoA) → FADH2 + (2E)-Tetradecenoyl Coenzyme A in the mitochondrion. Medium-Chain Acyl Coenzyme A Dehydrogenase, encoded by ACADVL or ACADL or ACADM or ACAD9.
- H2O + NAD+ + CoA + FAD + Pentadecanoyl Coenzyme A → NADH + Acetyl-CoA + FADH2 + Tridecanoyl Coenzyme A in the mitochondrion. Fatty Acid Beta Oxidation (C15->C13), Mitochondrial, encoded by ACADVL and HADHA and HADHB.
- H2O + NAD+ + CoA + FAD + Tridecanoyl Coenzyme A → NADH + Acetyl-CoA + FADH2 + Undecanoyl Coenzyme A in the mitochondrion. Fatty Acid Beta Oxidation (C13->C11), Mitochondrial, encoded by ACADVL and HADHA and HADHB.
- H2O + NAD+ + CoA + FAD + Undecanoyl Coenzyme A → NADH + Acetyl-CoA + FADH2 + Nonanoyl Coenzyme A in the mitochondrion. Fatty Acid Beta Oxidation (C11->C9), Mitochondrial, encoded by ACADM and ECHS1 and HADH and ACAA2.
- H2O + NAD+ + CoA + FAD + Nonanoyl Coenzyme A → NADH + Acetyl-CoA + FADH2 + Heptanoyl Coenzyme A in the mitochondrion. Fatty Acid Beta Oxidation (C9->C7), Mitochondrial, encoded by ACADM and ECHS1 and HADH and ACAA2.
- H2O + NAD+ + CoA + FAD + Heptanoyl Coenzyme A → NADH + Acetyl-CoA + FADH2 + Pentanoyl Coenzyme A in the mitochondrion. Fatty Acid Beta Oxidation (C7->C5), Mitochondrial, encoded by ACADM and ECHS1 and HADH and ACAA2.
- H2O + NAD+ + CoA + FAD + Pentanoyl Coenzyme A → NADH + Acetyl-CoA + Propanoyl-CoA + FADH2 in the mitochondrion. Fatty Acid Beta Oxidation (C5->C3), Mitochondrial, encoded by ACADS and ECHS1 and HADH and ACAA2.
- FAD + Pentadecanoyl Coenzyme A → FADH2 + (2E)-Pentadecenoyl Coenzyme A in the mitochondrion. Medium-Chain Acyl Coenzyme A Dehydrogenase, encoded by ACADVL or ACADL or ACADM or ACAD9.
- H2O + (2E)-Pentadecenoyl Coenzyme A → 3-Hydroxypentadecanoyl Coenzyme A in the mitochondrion. Enoyl Coenzyme A Hydratase, encoded by HADHA or ECHS1.
- NAD+ + 3-Hydroxypentadecanoyl Coenzyme A → NADH + 3-Oxopentadecanoyl Coenzyme A in the mitochondrion. 3-Hydroxyacyl Coenzyme A Dehydrogenase, encoded by HSD17B10 or HADHA or HADH.
- CoA + 3-Oxopentadecanoyl Coenzyme A → Acetyl-CoA + Tridecanoyl Coenzyme A in the mitochondrion. Acetyl Coenzyme A C-Acyltransferase, encoded by HADHA or HADHB or ACAA2.
- FAD + Tridecanoyl Coenzyme A → FADH2 + (2E)-Tridecenoyl Coenzyme A in the mitochondrion. Medium-Chain Acyl Coenzyme A Dehydrogenase, encoded by ACADVL or ACADL or ACADM or ACAD9.
- H2O + (2E)-Tridecenoyl Coenzyme A → 3-Hydroxytridecanoyl Coenzyme A in the mitochondrion. Enoyl Coenzyme A Hydratase, encoded by HADHA or ECHS1.
- NAD+ + 3-Hydroxytridecanoyl Coenzyme A → NADH + 3-Oxotridecanoyl Coenzyme A in the mitochondrion. 3-Hydroxyacyl Coenzyme A Dehydrogenase, encoded by HSD17B10 or HADHA or HADH.
- CoA + 3-Oxotridecanoyl Coenzyme A → Acetyl-CoA + Undecanoyl Coenzyme A in the mitochondrion. Acetyl Coenzyme A C-Acyltransferase, encoded by HADHA or HADHB or ACAA2.
- FAD + Undecanoyl Coenzyme A → FADH2 + (2E)-Undecenoyl Coenzyme A in the mitochondrion. Medium-Chain Acyl Coenzyme A Dehydrogenase, encoded by ACADM or ACAD9.
- H2O + (2E)-Undecenoyl Coenzyme A → 3-Hydroxyundecanoyl Coenzyme A in the mitochondrion. Enoyl Coenzyme A Hydratase, encoded by HADHA or ECHS1.
- NAD+ + 3-Hydroxyundecanoyl Coenzyme A → NADH + 3-Oxoundecanoyl Coenzyme A in the mitochondrion. 3-Hydroxyacyl Coenzyme A Dehydrogenase, encoded by HSD17B10 or HADHA or HADH.
- CoA + 3-Oxoundecanoyl Coenzyme A → Acetyl-CoA + Nonanoyl Coenzyme A in the mitochondrion. Acetyl Coenzyme A C-Acyltransferase, encoded by HADHA or HADHB or ACAA2.
- FAD + Nonanoyl Coenzyme A → FADH2 + (2E)-Nonenoyl Coenzyme A in the mitochondrion. Medium-Chain Acyl Coenzyme A Dehydrogenase, encoded by ACADM or ACAD9.
- H2O + (2E)-Nonenoyl Coenzyme A → 3-Hydroxynonanoyl Coenzyme A in the mitochondrion. Enoyl Coenzyme A Hydratase, encoded by HADHA or ECHS1.
- NAD+ + 3-Hydroxynonanoyl Coenzyme A → NADH + 3-Oxononanoyl Coenzyme A in the mitochondrion. 3-Hydroxyacyl Coenzyme A Dehydrogenase, encoded by HSD17B10 or HADHA or HADH.
- CoA + 3-Oxononanoyl Coenzyme A → Acetyl-CoA + Heptanoyl Coenzyme A in the mitochondrion. Acetyl Coenzyme A C-Acyltransferase, encoded by HADHA or HADHB or ACAA2.
- FAD + Heptanoyl Coenzyme A → FADH2 + (2E)-Heptenoyl Coenzyme A in the mitochondrion. Medium-Chain Acyl Coenzyme A Dehydrogenase, encoded by ACADM or ACAD9.
- H2O + (2E)-Heptenoyl Coenzyme A → 3-Hydroxyheptanoyl Coenzyme A in the mitochondrion. Enoyl Coenzyme A Hydratase, encoded by HADHA or ECHS1.
- NAD+ + 3-Hydroxyheptanoyl Coenzyme A → NADH + 3-Oxoheptanoyl Coenzyme A in the mitochondrion. 3-Hydroxyacyl Coenzyme A Dehydrogenase, encoded by HSD17B10 or HADHA or HADH.
- CoA + 3-Oxoheptanoyl Coenzyme A → Acetyl-CoA + Pentanoyl Coenzyme A in the mitochondrion. Acetyl Coenzyme A C-Acyltransferase, encoded by HADHA or HADHB or ACAA2.
- FAD + Pentanoyl Coenzyme A → FADH2 + (2E)-Pentenoyl Coenzyme A in the mitochondrion. 2-Methyl-Branched-Chain-Enoyl Coenzyme A Reductase, encoded by ACADSB.
- H2O + (2E)-Pentenoyl Coenzyme A → 3-Hydroxypentanoyl Coenzyme A in the mitochondrion. Enoyl Coenzyme A Hydratase, encoded by HADHA or ECHS1.
- NAD+ + 3-Hydroxypentanoyl Coenzyme A → NADH + 3-Oxopentanoyl Coenzyme A in the mitochondrion. 3-Hydroxyacyl Coenzyme A Dehydrogenase, encoded by HSD17B10 or HADHA or HADH.
- CoA + 3-Oxopentanoyl Coenzyme A → Acetyl-CoA + Propanoyl-CoA in the mitochondrion. Acetyl Coenzyme A C-Acyltransferase, encoded by HADHA or HADHB or ACAA2.
- H2O + NAD+ + CoA + FAD + Gamma-linolenoyl-CoA → NADH + Acetyl-CoA + FADH2 + 4,7,10-Hexadecatrienoyl Coenzyme A in the mitochondrion. Fatty Acid Beta Oxidation (C18:3->C16:3), Mitochondrial, encoded by ACADVL and HADHA and HADHB.
- FAD + 4,7,10-Hexadecatrienoyl Coenzyme A → FADH2 + 2,4,7,10-Hexadecatetraenoyl Coenzyme A in the mitochondrion. Fatty Acid Beta Oxidation (C16:3->C16:4), Mitochondrial, encoded by ACADVL.
- NADPH + 2,4,7,10-Hexadecatetraenoyl Coenzyme A → NADP+ + 3,7,10-Hexadecatrienoyl Coenzyme A in the mitochondrion. Fatty Acid Beta Oxidation (C16:4->C16:3), Mitochondrial, encoded by DECR1.
- 3,7,10-Hexadecatrienoyl Coenzyme A → 2,7,10-Hexadecatrienoyl Coenzyme A in the mitochondrion. Isomerization (C16:3), Mitochondrial, encoded by ECI1.
- H2O + NAD+ + CoA + 2,7,10-Hexadecatrienoyl Coenzyme A → NADH + Acetyl-CoA + 5,8-Tetradecadienoyl Coenzyme A in the mitochondrion. Fatty Acid Beta Oxidation (C16:3->C14:2), Mitochondrial, encoded by HADHA and HADHB.
- H2O + NAD+ + CoA + FAD + 5,8-Tetradecadienoyl Coenzyme A → NADH + Acetyl-CoA + FADH2 + 3,6-Dodecadienoyl Coenzyme A in the mitochondrion. Fatty Acid Beta Oxidation (C14:2->C12:2), Mitochondrial, encoded by ACADVL and HADHA and HADHB.
- 3,6-Dodecadienoyl Coenzyme A → 2,6-Dodecadienoyl Coenzyme A in the mitochondrion. Isomerization (C12:2), Mitochondrial, encoded by ECI1.
- H2O + NAD+ + CoA + 2,6-Dodecadienoyl Coenzyme A → NADH + Acetyl-CoA + 4-Decenoyl Coenzyme A in the mitochondrion. Fatty Acid Beta Oxidation (C12:2->C10:1), Mitochondrial, encoded by ECHS1 and HADH and ACAA2.
- H2O + NAD+ + CoA + FAD + Alpha-Linolenoyl-CoA → NADH + Acetyl-CoA + FADH2 + 7,10,13-Hexadecatrienoyl Coenzyme A in the mitochondrion. Fatty Acid Beta Oxidation (C18:3->C16:3), Mitochondrial, encoded by ACADVL and HADHA and HADHB.
- H2O + NAD+ + CoA + FAD + 7,10,13-Hexadecatrienoyl Coenzyme A → NADH + Acetyl-CoA + FADH2 + 5,8,11-Tetradecatrienoyl Coenzyme A in the mitochondrion. Fatty Acid Beta Oxidation (C16:3->C14:3), Mitochondrial, encoded by ACADVL and HADHA and HADHB.
- H2O + NAD+ + CoA + FAD + 5,8,11-Tetradecatrienoyl Coenzyme A → NADH + Acetyl-CoA + FADH2 + 3,6,9-Dodecatrienoyl Coenzyme A in the mitochondrion. Fatty Acid Beta Oxidation (C14:3->C12:3), Mitochondrial, encoded by ACADVL and HADHA and HADHB.
- 3,6,9-Dodecatrienoyl Coenzyme A → 2,6,9-Dodecatrienoyl Coenzyme A in the mitochondrion. Isomerization (C12:3), Mitochondrial, encoded by ECI1.
- H2O + NAD+ + CoA + 2,6,9-Dodecatrienoyl Coenzyme A → NADH + Acetyl-CoA + 4,7-Decadienoyl Coenzyme A in the mitochondrion. Fatty Acid Beta Oxidation (C12:3->C10:2), Mitochondrial, encoded by ECHS1 and HADH and ACAA2.